One subsystem of AGORA2 Vibrio mimicus CAIM 602, a genome-scale metabolic model of Vibrio mimicus CAIM 602, version 2.01: 12 reactions and 17 genes.

reaction | equation | compartment | EC | gene rule | PMID
3,4-Dihydroxy-2-butanone-4-phosphate synthase | D-ribulose 5-phosphate(2-) → 3,4-dihydroxy-2-butanone 4-phosphate + Formate + H+ | cytosol | 4.1.99.12 | 1259812.3."136_6.peg or 1259812.3.338_6".peg | -
riboflavin synthase | 4-(1-D-Ribitylamino)-5-aminouracil + 3,4-dihydroxy-2-butanone 4-phosphate → 6,7-Dimethyl-8-(1-D-ribityl)lumazine + 2 H2O + phosphate | cytosol | 2.5.1.9 | 1259812.3.337_8.peg | -
riboflavin synthase | 2 6,7-Dimethyl-8-(1-D-ribityl)lumazine → 4-(1-D-Ribitylamino)-5-aminouracil + Riboflavin | cytosol | 2.5.1.9 | 1259812.3.339_10.peg | -
Riboflavin Kinase | ATP + Riboflavin → ADP + FMN + H+ | cytosol | 2.7.1.26 | 1259812.3.891_17_19.peg | -
FMN Adenylyltransferase | ATP + FMN + H+ → FAD + Diphosphate | cytosol | 2.7.7.2 | 1259812.3.891_17_19.peg | -
diaminohydroxyphosphoribosylaminopryrimidine deaminase (25drapp) | 2,5-Diamino-6-(ribosylamino)-4-(3H)-pyrimidinone 5-phosphate + H2O + H+ → 5-Amino-6-(5-phosphoribosylamino)uracil + Ammonium | cytosol | 3.5.4.26 | 1259812.3."3148_4.peg or 1259812.3.340_2_5".peg | -
5-amino-6-(5-phosphoribosylamino)uracil reductase | 5-Amino-6-(5-phosphoribosylamino)uracil + H+ + NADPH → 5-Amino-6-(5-phosphoribitylamino)uracil + NADP+ | cytosol | 1.1.1.193 | 1259812.3.340_2_5.peg | -
Ferroxidase | 4 Fe2+ + 4 H+ + O2 → 4 Fe3+ + 2 H2O | cytosol | 1.16.3.1 | D908_RS06625 | -
GTP cyclohydrolase II | GTP + 3 H2O → 2,5-Diamino-6-hydroxy-4-(5-phosphoribosylamino)-pyrimidine + Formate + 2 H+ + Diphosphate | cytosol | 3.5.4.25 | 1259812.3."2088.peg or 1259812.3.338_6".peg | -
diaminohydroxyphosphoribosylaminopyrimidine deaminase | 2,5-Diamino-6-hydroxy-4-(5-phosphoribosylamino)-pyrimidine + H2O + H+ → 5-Amino-6-(5-phosphoribosylamino)uracil + Ammonium | cytosol | 3.5.4.26 | D908_RS17145 and D908_RS17145 | -
GTP diphosphokinase | ATP + GTP → AMP + Guanosine 3-diphosphate 5-triphosphate + H+ | cytosol | 2.7.6.5 | D908_RS16350 or D908_RS10500 | -
5-Nucleotidase (dTMP) | H2O + NMN → phosphate + N-Ribosylnicotinamide | cytosol | 3.1.3.35, 3.1.3.5, 3.1.3.89 | D908_RS02115 or D908_RS16535 or D908_RS09265 or D908_RS18495 | -

Genes: 1259812.3.340_2_5.peg, 1259812.3."136_6.peg, 1259812.3.338_6".peg, D908_RS17145, 1259812.3."3148_4.peg, 1259812.3.340_2_5".peg, D908_RS06625, 1259812.3.891_17_19.peg, 1259812.3."2088.peg, D908_RS16350, D908_RS10500, D908_RS02115, D908_RS16535, D908_RS09265, D908_RS18495, 1259812.3.337_8.peg, 1259812.3.339_10.peg

Subsystem: Vitamin B2 metabolism